The Consensus Genome-Scale Metabolic Model of Yeast (hongzhonglu/digital_cell_course): Arachidonic acid metabolism
Organism: Saccharomyces cerevisiae S288C
6 reactions and 1 gene.

1. leukotriene A4 hydrolase, EC 3.3.2.6
   H2O + leukotriene A4 ⇌ (5S,6S)-di-HETE  (cytoplasm)
   Genes: LAP2 [YNL045W]
   Evidence: PMID 11601994

2. leukotriene A4 hydrolase, EC 3.3.2.6
   H2O + leukotriene A4 ⇌ (5S,6S)-di-HETE  (nucleus)
   Genes: LAP2 [YNL045W]
   Evidence: PMID 11601994

3. leukotriene A4 hydrolase, EC 3.3.2.6
   H2O + leukotriene A4 ⇌ Delta(6)-trans,Delta(8)-cis-leukotriene B4  (cytoplasm)
   Genes: LAP2 [YNL045W]
   Evidence: PMID 11601994

4. leukotriene A4 hydrolase, EC 3.3.2.6
   H2O + leukotriene A4 ⇌ Delta(6)-trans,Delta(8)-cis-leukotriene B4  (nucleus)
   Genes: LAP2 [YNL045W]
   Evidence: PMID 11601994

5. leukotriene A4 hydrolase, EC 3.3.2.6
   H2O + leukotriene A4 ⇌ leukotriene B4  (cytoplasm)
   Genes: LAP2 [YNL045W]
   Evidence: PMID 11601994
   KEGG R03057; MetaNetX MNXR107919

6. leukotriene A4 hydrolase, EC 3.3.2.6
   H2O + leukotriene A4 ⇌ leukotriene B4  (nucleus)
   Genes: LAP2 [YNL045W]
   Evidence: PMID 11601994
   KEGG R03057; MetaNetX MNXR107919